Exchange/demand reaction in Salmonella enterica subsp enterica serovar Enteritidis str LA5
Subsystem of AGORA2 Salmonella enterica subsp enterica serovar Enteritidis str LA5, a genome-scale metabolic model of Salmonella enterica subsp enterica serovar Enteritidis str LA5, version 2.01. It holds 218 reactions and 111 genes.

1. Demand for ATP, Cytosolic (DM_atp_c_)
   ATP + H2O → ADP + H+ + phosphate  (cytosol)

2. DNA replication (dreplication)
   → DNA replication  (cytosol)
   Genes: SELA5_RS03855 and unknown genes and (WP_001281212.1 or SELA5_RS14340) and SELA5_RS12455 and unknown gene and SELA5_RS18550 and SELA5_RS15670 and unknown gene and (SELA5_RS10925 or WP_000918865.1) and unknown gene and SELA5_RS18780 and SELA5_RS17270 and (SELA5_RS17280 or WP_000072047.1) and SELA5_RS16670 and SELA5_RS11085 and SELA5_RS05855 and SELA5_RS11690 and (SELA5_RS21525 or WP_000513597.1) and (SELA5_RS17265 or WP_000059095.1) and SELA5_RS11120 and unknown genes

3. Protein biosynthesis (pbiosynthesis)
   → Protein biosynthesis  (cytosol)
   Genes: SELA5_RS14960 and SELA5_RS19870 and SELA5_RS15040 and SELA5_RS14955 and SELA5_RS10660 and SELA5_RS06745 and SELA5_RS15020 and SELA5_RS14945 and SELA5_RS06525 and SELA5_RS15050 and SELA5_RS15080 and SELA5_RS17260 and SELA5_RS12075 and SELA5_RS15055 and SELA5_RS10930 and SELA5_RS15045 and (SELA5_RS11695 or SELA5_RS15745) and SELA5_RS15005 and SELA5_RS15035 and SELA5_RS15010 and SELA5_RS06420 and SELA5_RS03065 and SELA5_RS13505 and (SELA5_RS15740 or SELA5_RS14970) and SELA5_RS13175 and SELA5_RS15030 and SELA5_RS15400 and SELA5_RS15060 and unknown gene and SELA5_RS03070 and SELA5_RS18855 and SELA5_RS03060 and SELA5_RS12080 and SELA5_RS14980 and unknown gene and SELA5_RS15025 and SELA5_RS14995 and (SELA5_RS01440 or SELA5_RS17510) and SELA5_RS15000 and SELA5_RS06835 and SELA5_RS10840 and SELA5_RS06740 and SELA5_RS03905 and SELA5_RS18560 and SELA5_RS04260 and SELA5_RS23045 and SELA5_RS14965 and SELA5_RS03075 and SELA5_RS02260 and SELA5_RS15070 and SELA5_RS20345 and SELA5_RS18755 and SELA5_RS15075 and SELA5_RS06530 and SELA5_RS07395 and SELA5_RS15065 and SELA5_RS14990 and SELA5_RS06830 and SELA5_RS19685 and SELA5_RS20385 and SELA5_RS15015 and SELA5_RS02155 and (WP_001285173.1 or SELA5_RS14910) and SELA5_RS07410 and SELA5_RS10835 and unknown gene and SELA5_RS10655 and SELA5_RS05380 and SELA5_RS14985 and SELA5_RS07880 and SELA5_RS01350 and SELA5_RS13170 and SELA5_RS03085 and SELA5_RS02140 and unknown gene and SELA5_RS13160 and SELA5_RS10665

4. RNA transcription (rtranscription)
   → RNA transcription  (cytosol)
   Genes: unknown gene and SELA5_RS09395 and (SELA5_RS10920 or WP_001120159.1) and (WP_000239725.1 or SELA5_RS17255) and SELA5_RS14950 and SELA5_RS01135 and (WP_001031038.1 or SELA5_RS06440) and SELA5_RS10960 and unknown gene and SELA5_RS10650 and SELA5_RS10645 and unknown gene and SELA5_RS07405

Boundary reactions, cytosol, leaves the system: 4-Hydroxy-benzyl alcohol; 5-deoxyribose; 5-Methylthio-D-ribose; S-Adenosyl-4-methylthio-2-oxobutanoate; Hydroquinone; Sodium; Biotin; 5-Deoxyadenosine; [ThiS protein].

Boundary reactions, cytosol, both ways: 4,5-dihydroxy-2,3-pentanedione; Produced biomass; Peptidoglycan polymer (n-1 subunits); 5,6-Dimethylbenzimidazole; Sulfur; Thiocarboxy-[ThiS protein].

Boundary reactions, extracellular space, both ways: (S)-propane-1,2-diol; 1,5-Diaminopentane; 2-Dehydro-3-deoxy-D-gluconate; 2-Demethylmenaquinone 8; (3,4-dihydroxyphenyl)acetate; L-dopa; 3-Hydroxyphenylacetate; 4-Aminobutanoate; (4-hydroxyphenyl)acetaldehyde; 5-Aminosalicylic Acid (Mesalamine); 5-Fluorouracil; 7-Aminoclonazepam; chenodeoxycholate; Acetate; N-Acetyl-5-Aminosalicylic Acid; Acetaldehyde; N-acetyl-D-glucosamine; N-Acetylisoniazid; N-acetylneuraminate; Adenine; Adenosylcobalamin; 2-Oxoglutarate; D-alanine; L-alanine; L-alanyl-L-aspartate; L-alanyl-L-glutamine; L-alanyl-L-glutamate; L-alanylglycine; L-alanyl-L-histidine; L-alanyl-L-leucine; L-alanyl-L-threonine; Allantoin; 7-Amino Nitrozepam; D-Arabinose; L-arabinose; Arabinotriose; Arbutin; L-arginine; L-aspartate; (R)-3-hydroxybutyrate; benzoate; Benzamide; calcium(2+); Cob(I)alamin; Cob(II)alamin; Cadmium; L-cysteinylglycine; Chloramphenicol; Cholate; Citrate; Chloride; Carbon dioxide; Co2+; L-Carnitine; cytosine; crotonobetaine; Cu2+; L-cysteine; Clonazepam; deoxycholic acid; Gemcitabine; 2,2-Difluorodeoxyuridine; glycochenodeoxycholate; Dimethyl sulfide; Dimethyl sulfoxide; Dopamine; 2-deoxy-D-ribose; Ethanolamine; Ethanol; 5-Fluorocytosine; Fe2+; Fe3+; Ferrichrome; Formate; D-Fructose; L-Fucose 1-phosphate; L-fucose; Fumarate; D-Glucose 6-phosphate; D-Galactose; D-Galactarate; D-Galactonate; galactitol; D-Galacturonate; D-Glucosamine; gamma-butyrobetaine; glycolaldehyde; glycocholate; D-glucose; D-gluconate; D-glucarate(2-); D-glucuronate; L-glutamine; L-glutamate; Glycine; Glycyl-L-asparagine; Glycyl-L-aspartate; glycine betaine; Glycerol; Glycerol 3-phosphate; Gly-Cys; Glycyl-L-glutamine; Glycyl-L-glutamate; Glycylleucine; Glycyl-L-methionine; Glycylphenylalanine; Glycylproline; Glycyl-L-tyrosine; proton; Water; Hydrogen sulfide; Hexadecanoate (n-C16:0); Hg2+; L-histidine; Hypoxanthine; L-Idonate; L-isoleucine; Isoniazid; potassium; D-lactate; L-lactate; L-leucine; L-lysine; L-malate; Maltose; Maltohexaose; maltotriose; D-Mannose; D-Mannose 6-phosphate; mannotriose (beta-1,4); Melibiose; methanol; D-Methionine; L-methionine; L-methionyl-L-alanine; L-methionine-R-sulfoxide; L-Methionine Sulfoxide; magnesium; Mn2+; D-Mannitol; Menaquinone 8; Sodium; Nitrosochloramphenicol; Ammonium; nickel; NMN; Nitrite; Nitrate; Nitrazepam, Benzalin, Neozepam; O2.

Boundary reactions, extracellular space, both ways: Oxaloacetate; octadecanoate (n-C18:0); Ornithine; oxalate(2-); Lead; p-Cresol; L-phenylalanine; Protoheme; hydrogenphosphate; Pimelate; (R)-Pantothenate; Propionate; Diphosphate; Phenylpropanoate; L-proline; Putrescine; Pyruvate; D-ribose; L-Rhamnose; Salicin; D-glucitol; selenate; selenite; D-serine; L-serine; Siroheme; sulfate; Spermidine; Succinate; Sucrose; Taurine; taurocholate; taurochenodeoxycholate; Taurodeoxycholic acid; Thiamin; L-threonine; trimethylamine; Trimethylamine N-oxide; Trehalose; L-tryptophan; thiosulfate(2-); tetradecanoate (n-C14:0); L-tyrosine; uracil; L-valine; Xanthine; xanthosine; aldehydo-D-xylose; Zinc.